One subsystem of AGORA2 Escherichia coli CFT073, a genome-scale metabolic model of Escherichia coli CFT073, version 2.01: 8 reactions and 9 genes.

1. 2-Dehydro-3-deoxy-L-arabinonate hydro-lyase, EC 4.2.1.43
   2-Dehydro-3-deoxy-L-pentonate => 2,5-Dioxopentanoate + H2O  (cytosol)
   Genes: WP_000048190.1 or C_RS12235

2. L-ascorbate 6-phosphate lactonase, EC 3.1.1.-
   L-ascorbate-6-phosphate + H2O => 3-keto-L-gulonate-6-phosphate + H+  (cytosol)
   Genes: C_RS24940

3. galactarate dehydratase, EC 4.2.1.42
   D-Galactarate => 5-Dehydro-4-deoxy-D-glucarate + H2O  (cytosol)
   Genes: C_RS18425 or (WP_001226625.1 or C_RS22225)

4. 5-dehydro-4-deoxyglucarate aldolase, EC 4.1.2.20
   5-Dehydro-4-deoxy-D-glucarate => 2-Hydroxy-3-oxopropanoate + Pyruvate  (cytosol)
   Genes: C_RS18415

5. 2-dehydro-3-deoxyglucarate aldolase (EC 4.1.2.20)
   2-Hydroxy-3-oxopropanoate + Pyruvate <=> 2-Dehydro-3-deoxy-D-glucarate  (cytosol)
   Genes: C_RS18415

6. glucarate dehydratase, EC 4.2.1.40
   D-glucarate(2-) => 5-Dehydro-4-deoxy-D-glucarate + H2O  (cytosol)
   Genes: WP_000211810.1

7. D-glucarate hydro-lyase, EC 4.2.1.40
   D-glucarate(2-) => 2-Dehydro-3-deoxy-D-glucarate + H2O  (cytosol)
   Genes: WP_000211810.1

8. L-Gulono-1,4-lactone lactonohydrolase
   L-gulono-1,4-lactone + H2O <=> L-gulonate + H+  (cytosol)
   Genes: WP_000635528.1

Genes: WP_000048190.1, C_RS12235, C_RS18415, C_RS24940, C_RS18425, WP_001226625.1, C_RS22225, WP_000211810.1, WP_000635528.1

Subsystem: Ascorbate and aldarate metabolism